One subsystem of Path2Models BMID000000141563, a genome-scale metabolic model of Rhodospirillum centenum (strain ATCC 51521 / SW): 1 reaction and 5 genes.
The model assigns no subsystems; reactions are grouped by the KEGG pathway of their KEGG reaction, so a group may be only a fragment of its pathway. Arrows are two-way because the pipeline did not curate directions.

1. dTDPglucose 4,6-hydro-lyase, EC 4.2.1.46
   H2O + dTDP-4-dehydro-6-deoxy-alpha-D-glucose ⇌ dTDP-alpha-D-glucose  (intracellular)
   Genes: RC1_0816 or RC1_3802 or RC1_4028 or MetaCyc_GHCM_803_MONOMER or MetaCyc_GHCM_4003_MONOMER

Genes: RC1_0816, RC1_3802, RC1_4028, MetaCyc_GHCM_803_MONOMER, MetaCyc_GHCM_4003_MONOMER

Subsystem: Biosynthesis of vancomycin group antibiotics